L-tryptophan biosynthesis in an organism or community that the file does not name
Subsystem of akk_GCF_023516715.1 (Zhangjyfree/fast-mic-manuscript), a genome-scale metabolic model of an organism or community that the file does not name. It holds 7 reactions and 6 genes.

reaction | equation | compartment | EC | gene rule | PMID
rxn00726_c0: chorismate pyruvate-lyase (amino-accepting; anthranilate-forming) | NH3 + Chorismate => H2O + H+ + Pyruvate + Anthranilate | cytosol | 4.1.3.27 | NZ_JAMGSI010000001_1_323 | -
rxn00791_c0: N-(5-Phospho-D-ribosyl)anthranilate:pyrophosphate phosphoribosyl-transferase | PRPP + Anthranilate => PPi + H+ + N-5-phosphoribosyl-anthranilate | cytosol | 2.4.2.18 | NZ_JAMGSI010000001_1_324 | -
rxn02508_c0: N-(5-Phospho-beta-D-ribosyl)anthranilate ketol-isomerase | N-5-phosphoribosyl-anthranilate <=> 1-(2-carboxyphenylamino)-1-deoxyribulose 5-phosphate | cytosol | 5.3.1.24 | NZ_JAMGSI010000001_1_326 | -
rxn02507_c0: 1-(2-Carboxyphenylamino)-1-deoxy-D-ribulose-5-phosphate carboxy-lyase(cyclizing) | H+ + 1-(2-carboxyphenylamino)-1-deoxyribulose 5-phosphate => H2O + CO2 + Indoleglycerol phosphate | cytosol | 4.1.1.48 | - | -
rxn01682_c0: (1S,2R)-1-C-(indol-3-yl)glycerol 3-phosphate D-glyceraldehyde-3-phosphate-lyase | Indoleglycerol phosphate <=> indol + Glyceraldehyde3-phosphate | cytosol | 4.2.1.20 | (NZ_JAMGSI010000001_1_327 or NZ_JAMGSI010000001_1_518) and NZ_JAMGSI010000001_1_328 | -
rxn00474_c0: L-serine hydro-lyase (adding indole; L-tryptophan-forming) | L-Serine + indol => H2O + L-Tryptophan | cytosol | 4.2.1.20 | (NZ_JAMGSI010000001_1_327 or NZ_JAMGSI010000001_1_518) and NZ_JAMGSI010000001_1_328 | -
rxn00727_c0: Chorismate pyruvate-lyase (amino-accepting) | L-Glutamine + Chorismate => H+ + Pyruvate + L-Glutamate + Anthranilate | cytosol | 4.1.3.27 | NZ_JAMGSI010000001_1_323 | -

Genes: NZ_JAMGSI010000001_1_327, NZ_JAMGSI010000001_1_518, NZ_JAMGSI010000001_1_328, NZ_JAMGSI010000001_1_323, NZ_JAMGSI010000001_1_324, NZ_JAMGSI010000001_1_326